230 (emmaatlls/git_repository_emma): Reactions with no subsystem
Organism: an organism or community that the file does not name
266 reactions and 14 genes.

- Citrate ⇌ Cis-Aconitate + H2O in the cytosol. Aconitase I, encoded by OLAFBI_04091.
- Cis-Aconitate + H2O ⇌ Isocitrate in the cytosol. Aconitase II, encoded by OLAFBI_04091.
- 3'-Phosphoadenylylselenate + Reduced thioredoxin → 2 H+ + Adenosine 3',5'-bisphosphate + Selenite + Oxidized thioredoxin in the cytosol. Phosphoadenylyl selenate reductase  thioredoxin, encoded by OLAFBI_00207 or OLAFBI_03384 or OLAFBI_03683.
- Chorismate + Ammonia → Anthranilate + H2O + Pyruvate in the cytosol. Anthranilate synthase (NH3), encoded by OLAFBI_01877.
- 2 H+ + Pyruvate + Thiamine diphosphate → 2-(alpha-Hydroxyethyl)thiamine diphosphate + CO2 in the cytosol. Pyruvate acetaldehydetransferase (decarboxylating), encoded by OLAFBI_00616.
- 2-(alpha-Hydroxyethyl)thiamine diphosphate + 2-Oxobutanoate → (S)-2-Aceto-2-hydroxybutanoate + H+ + Thiamine diphosphate in the cytosol. 2-aceto-2-hydroxybutanoate synthase, encoded by OLAFBI_00616.
- 0.000223 10-Formyltetrahydrofolate [cytosol] + 0.513689 L-Alanine [cytosol] + 0.000223 S-Adenosyl-L-methionine [cytosol] + 0.295792 L-Arginine [cytosol] + 0.241055 L-Asparagine [cytosol] + 0.241055 L-Aspartate [cytosol] + 54.1248 ATP [cytosol] + 0.005205 Calcium [cytosol] + 0.005205 Chloride [cytosol] + 0.000576 CoA [cytosol] + 0.0001 Co2+ [cytosol] + 0.133508 CTP [cytosol] + 0.000709 Copper [cytosol] + 0.09158 L-Cysteine [cytosol] + 0.026166 DATP [cytosol] + 0.027017 DCTP [cytosol] + 0.027017 DGTP [cytosol] + 0.026166 DTTP [cytosol] + 0.000223 FAD [cytosol] + 0.006715 Fe2+ [cytosol] + 0.007808 Iron (Fe3+) [cytosol] + 0.26316 L-Glutamine [cytosol] + 0.26316 L-Glutamate [cytosol] + 0.612638 Glycine [cytosol] + 0.215096 GTP [cytosol] + 48.6015 H2O [cytosol] + 0.094738 L-Histidine [cytosol] + 0.290529 L-Isoleucine [cytosol] + 0.195193 Potassium [cytosol] + 0.019456 KDO(2)-lipid IV(A) [periplasm] + 0.450531 L-Leucine [cytosol] + 0.343161 L-Lysine [cytosol] + 0.153686 L-Methionine [cytosol] + 0.008675 Magnesium [cytosol] + 0.000223 5,10-Methylenetetrahydrofolate [cytosol] + 0.000691 Manganese [cytosol] + 0.0001 Menaquinol 8 [cytosol] + 0.013894 Two disacharide linked murein units, pentapeptide crosslinked tetrapeptide (A2pm->D-ala) (middle of chain) [periplasm] + 0.001831 NAD+ [cytosol] + 0.000447 NADP+ [cytosol] + 0.017868 Phosphatidylethanolamine (dihexadecanoyl, n-C16:0) [cytosol] + 0.045946 Phosphatidylethanolamine (dihexadecanoyl, n-C16:0) [periplasm] + 0.054154 Phosphatidylethanolamine (dihexadec-9enoyl, n-C16:1) [cytosol] + 0.02106 Phosphatidylethanolamine (dihexadec-9enoyl, n-C16:1) [periplasm] + 0.185265 L-Phenylalanine [cytosol] + 0.000223 Protoheme [cytosol] + 0.221055 L-Proline [cytosol] + 0.000223 Pyridoxal 5'-phosphate [cytosol] + 0.000223 Riboflavin C17H20N4O6 [cytosol] + 0.215792 L-Serine [cytosol] + 0.000223 Siroheme [cytosol] + 0.004338 Sulfate [cytosol] + 0.000223 5,6,7,8-Tetrahydrofolate [cytosol] + 0.000223 Thiamine diphosphate [cytosol] + 0.253687 L-Threonine [cytosol] + 0.056843 L-Tryptophan [cytosol] + 0.137896 L-Tyrosine [cytosol] + 0.144104 UTP [cytosol] + 0.423162 L-Valine [cytosol] + 0.000341 Zinc [cytosol] → 53.95 ADP [cytosol] + 53.95 H+ [cytosol] + 53.9457 Phosphate [cytosol] + 0.773903 Diphosphate [cytosol]. Biomass reaction, no gene assigned.
- 2-(alpha-Hydroxyethyl)thiamine diphosphate + Pyruvate → (S)-2-Acetolactate + H+ + Thiamine diphosphate in the cytosol. Acetolactate synthase, encoded by OLAFBI_00616.
- ATP + Ammonia + UTP → ADP + CTP + H+ + Phosphate in the cytosol. CTP synthase (NH3), encoded by OLAFBI_04547.
- Dihydromonapterin + H+ + NADH → NAD+ + Tetrahydromonapterin in the cytosol. Dihydromonapterin reductase, encoded by OLAFBI_00420.
- ATP + L-Glutamate + Ammonia → ADP + L-Glutamine + Phosphate in the cytosol. Glutamine synthetase, encoded by OLAFBI_04502.
- Glycine + H2O + O2 → Glyoxylate + Hydrogen peroxide + H+ + Ammonia in the cytosol. Glycine oxidase, encoded by OLAFBI_02722.
- Glutaredoxin (oxidized) + 2 Reduced glutathione → Glutaredoxin (reduced) + Oxidized glutathione in the cytosol. Glutaredoxin reductase (EC 1.8.4.2), no gene assigned. MetaNetX MNXR100431.
- H+ + Bicarbonate ⇌ Carbonic acid in the cytosol. Carboxylic acid dissociation, spontaneous (no gene). MetaNetX MNXR138494.
- 2-Hydroxyphenylacetate + H+ + NADH + O2 → H2O + Homogentisate + NAD+ in the cytosol. 2--hydroxyphenylacetate hydroxylase, no gene assigned.
- H+ + O-Succinylbenzoyl-CoA → 1,4-Dihydroxy-2-naphthoyl-CoA + H2O in the cytosol. Naphthoate synthase a, encoded by OLAFBI_00698.
- 1,4-Dihydroxy-2-naphthoyl-CoA + H2O → CoA + 1,4-Dihydroxy-2-naphthoate + H+ in the cytosol. Naphthoate synthase b, no gene assigned.
- NAD+ + O-Phospho-4-hydroxy-L-threonine → 2-Amino-3-oxo-4-phosphonooxybutyrate + H+ + NADH in the cytosol. Pyrodoxine-5-phosphate synthase a, encoded by OLAFBI_02737.
- 2-Amino-3-oxo-4-phosphonooxybutyrate + H+ → 3-Amino-2-oxopropyl phosphate + CO2 in the cytosol. Pyrodoxine-5-phosphate synthase b, no gene assigned.
- 3-Amino-2-oxopropyl phosphate + 1-deoxy-D-xylulose 5-phosphate ⇌ 2 H2O + H+ + Pyridoxine 5'-phosphate + Phosphate in the cytosol. Pyrodoxine-5-phosphate synthase c, encoded by OLAFBI_03759.
- C'-(3-Indolyl)-glycerol 3-phosphate → Glyceraldehyde 3-phosphate + Indole in the cytosol. Tryptophan synthase, encoded by OLAFBI_01882.
- Indole + L-Serine ⇌ H2O + L-Tryptophan in the cytosol. Tryptophan synthase, encoded by OLAFBI_01882.
- (S)-Propane-1,2-diol ⇌ in the extracellular space. (S)-Propane-1,2-diol exchange, no gene assigned.
- 1,4-alpha-D-glucan ⇌ in the extracellular space. 1,4-alpha-D-glucan exchange (EC 2.4.1.161), no gene assigned.
- 1,5-Diaminopentane ⇌ in the extracellular space. 1,5-Diaminopentane exchange, no gene assigned.
- N 2 methyl 3 5 dinitrophenyl 4 methyl 3 5 dinitroaniline ⇌ in the extracellular space. N  2 methyl 3 5 dinitrophenyl  4 methyl 3 5 dinitroaniline exchange, no gene assigned.
- 2-Phosphoglycolate ⇌ in the extracellular space. 2 Phosphoglycolate exchange, no gene assigned.
- N N bis 3 5 dinitrotolyl amine ⇌ in the extracellular space. N N bis 3 5 dinitrotolyl  amine exchange, no gene assigned.
- 3-Methylbutanoic acid ⇌ in the extracellular space. 3-Methylbutanoic acid exchange, no gene assigned.
- 3-Oxoadipate ⇌ in the extracellular space. EX 3oxoadp LPAREN e RPAREN, no gene assigned.
- 4-Aminobutanoate ⇌ in the extracellular space. 4-Aminobutanoate exchange, no gene assigned.
- 4-Aminobutanal ⇌ in the extracellular space. Exchange of 4-ammoniobutanal, no gene assigned.
- 4-Hydroxybenzaldehyde ⇌ in the extracellular space. 4-Hydroxybenzaldehyde exchange, no gene assigned.
- 4-Hydroxybenzoate ⇌ in the extracellular space. EX 4hbz LPAREN e RPAREN, no gene assigned.
- Trans 4 Hydroxy L proline ⇌ in the extracellular space. Exchange reaction for hydroxy proline, no gene assigned.
- 5-Dehydro-D-gluconate ⇌ in the extracellular space. 5-Dehydro-D-gluconate exchange, no gene assigned.
- 5'-deoxyribose ⇌ in the extracellular space. EX_5drib_e, no gene assigned.
- 6 Aminopenicillanic acid ⇌ in the extracellular space. 6 amino penicillanic acid exchange, no gene assigned.
- L-alanine-D-glutamate ⇌ in the extracellular space. L-alanine-D-glutamate exchange, no gene assigned.
- L-alanine-L-glutamate ⇌ in the extracellular space. L-alanine-L-glutamate exchange, no gene assigned.
- Alpha L Arabinan ⇌ in the extracellular space. Alpha L Arabinan exchange, no gene assigned.
- L-Cysteate ⇌ in the extracellular space. L-Cysteate exchange, no gene assigned.
- 3 Hydroxytetradecanoic acid ⇌ in the extracellular space. R  3 Hydroxytetradecanoic acid exchange, no gene assigned.
- Acetate ⇌ in the extracellular space. Acetate exchange, no gene assigned.
- Acetaldehyde ⇌ in the extracellular space. Acetaldehyde exchange, no gene assigned.
- N-Acetyl-D-glucosamine 1-phosphate ⇌ in the extracellular space. N-Acetyl-D-glucosamine 1-phosphate exchange, no gene assigned.
- N-Acetyl-D-mannosamine ⇌ in the extracellular space. N-Acetyl-D-mannosamine exchange, no gene assigned.
- R Acetoin ⇌ in the extracellular space. EX actn R LPAREN e RPAREN, no gene assigned.
- Acetamide ⇌ in the extracellular space. EX ad LPAREN e RPAREN, no gene assigned.
- Adenosine ⇌ in the extracellular space. Adenosine exchange, no gene assigned.
- 2-Oxoglutarate ⇌ in the extracellular space. 2-Oxoglutarate exchange, no gene assigned.
- Ala L asp L ⇌ in the extracellular space. Ala L asp L exchange, no gene assigned.
- Ala L glu L ⇌ in the extracellular space. Ala L glu L exchange, no gene assigned.
- Ala-L-Thr-L ⇌ in the extracellular space. EX_ala_L_thr__L_e, no gene assigned.
- L-Alanine ⇌ in the extracellular space. L-Alanine exchange, no gene assigned.
- Ala-Gln ⇌ in the extracellular space. Ala-gln exchange, no gene assigned.
- Ala-His ⇌ in the extracellular space. Ala-His exchange, no gene assigned.
- Ala-Leu ⇌ in the extracellular space. Ala-leu exchange, no gene assigned.
- D-Alanyl-D-alanine ⇌ in the extracellular space. D-Alanyl-D-alanine exchange, no gene assigned.
- L-alanylglycine ⇌ in the extracellular space. L-alanylglycine exchange, no gene assigned.
- N-Acetyl-D-glucosamine(anhydrous)N-Acetylmuramic acid ⇌ in the extracellular space. N-Acetyl-D-glucosamine(anhydrous)N-Acetylmuramic acid exchange, no gene assigned.
- L-Arabinose ⇌ in the extracellular space. L-Arabinose exchange, no gene assigned.
- Alpha-L-Arabinan (3 subunits) ⇌ in the extracellular space. Alpha-L-Arabinan (3 subunits) exchange, no gene assigned.
- L-Arginine ⇌ in the extracellular space. L-Arginine exchange, no gene assigned.
- L-Asparagine ⇌ in the extracellular space. L-Asparagine exchange, no gene assigned.
- Arsenite ⇌ in the extracellular space. Arsenite exchange, no gene assigned.
- Arsenate ⇌ in the extracellular space. Arsenate exchange, no gene assigned.
- L-Aspartate ⇌ in the extracellular space. L-Aspartate exchange, no gene assigned.
- Biotin ⇌ in the extracellular space. Biotin exchange, no gene assigned.
- Butyrate (n-C4:0) ⇌ in the extracellular space. Butyrate (n-C4:0) exchange, no gene assigned.
- Butanesulfonate ⇌ in the extracellular space. Butanesulfonate exchange, no gene assigned.
- Benzoate ⇌ in the extracellular space. Benzoate exchange, no gene assigned.
- Calcium ⇌ in the extracellular space. Calcium exchange (EC 3.6.3.8), no gene assigned.
- Catechol ⇌ in the extracellular space. EX catechol LPAREN e RPAREN, no gene assigned.
- Cellobiose ⇌ in the extracellular space. Cellobiose exchange, no gene assigned.
- Cys Gly ⇌ in the extracellular space. Cys-Gly exchange, no gene assigned.
- Methanethiol ⇌ in the extracellular space. EX ch4s LPAREN e RPAREN, no gene assigned.
- Choline ⇌ in the extracellular space. Choline exchange, no gene assigned.
- Choline sulfate ⇌ in the extracellular space. EX chols LPAREN e RPAREN, no gene assigned.
- Chsterol c ⇌ in the extracellular space. Cholesterol exchange, no gene assigned.
- Citrate ⇌ in the extracellular space. Citrate exchange, no gene assigned.
- Chloride ⇌ in the extracellular space. Chloride exchange, no gene assigned.
- Carboxymycobactin T (R=8 carbon, final carbon is carboxyl group) ⇌ in the extracellular space. Carboxymycobactin T  R8 carbon  final carbon is carboxyl group  exchange, no gene assigned.
- CO2 ⇌ in the extracellular space. CO2 exchange, no gene assigned.
- Carbon monoxide ⇌ in the extracellular space. EX co LPAREN e RPAREN, no gene assigned.
- Co2+ ⇌ in the extracellular space. Co2+ exchange, no gene assigned.
- Creatine cytosol ⇌ in the extracellular space. Creatine exchange, no gene assigned.
- L-Carnitine ⇌ in the extracellular space. L-Carnitine exchange, no gene assigned.
- Copper ⇌ in the extracellular space. Cu2+ exchange, no gene assigned.
- Hydrogen cyanide ⇌ in the extracellular space. Hydrogen cyanide exchange, no gene assigned.
- L-Cysteine ⇌ in the extracellular space. L-Cysteine exchange, no gene assigned.
- Cytidine ⇌ in the extracellular space. Cytidine exchange, no gene assigned.
- 2,3-dihydroxybenzoate ⇌ in the extracellular space. EX_d23hb_e, no gene assigned.
- Deoxyadenosine ⇌ in the extracellular space. Deoxyadenosine exchange, no gene assigned.
- Deoxycytidine ⇌ in the extracellular space. Deoxycytidine exchange, no gene assigned.
- Deoxyguanosine ⇌ in the extracellular space. Deoxyguanosine exchange, no gene assigned.
- Dihydroxyacetone ⇌ in the extracellular space. Dihydroxyacetone exchange, no gene assigned.
- Deoxyinosine ⇌ in the extracellular space. Deoxyinosine exchange, no gene assigned.
- Deoxyribose ⇌ in the extracellular space. Deoxy D Ribose exchange, no gene assigned.
- Deoxyuridine ⇌ in the extracellular space. Deoxyuridine exchange, no gene assigned.
- 1-deoxy-D-xylulose ⇌ in the extracellular space. 1-deoxy-D-xylulose Exchange, no gene assigned.
- Enterochelin ⇌ in the extracellular space. Enterochelin exchange, no gene assigned.
- Ethanesulfonate ⇌ in the extracellular space. Ethanesulfonate exchange, no gene assigned.
- Ethanol ⇌ in the extracellular space. Ethanol exchange, no gene assigned.
- Formaldehyde ⇌ in the extracellular space. Formaldehyde exchange, no gene assigned.
- Iron(III) chelated carboxymycobactin T (R=8 carbon, final carbon is carboxyl group) ⇌ in the extracellular space. Iron III  chelated carboxymycobactin T  R8 carbon  final carbon is carboxyl group  exchange, no gene assigned.
- Fe2+ ⇌ in the extracellular space. Fe2+ exchange, no gene assigned.
- Iron (Fe3+) ⇌ in the extracellular space. Fe3+ exchange, no gene assigned.
- Fe(III)dicitrate ⇌ in the extracellular space. Fe(III)dicitrate exchange, no gene assigned.
- Ferrypyoverdine P putida KT2440 specific ⇌ in the extracellular space. Ferrypyoverdine  P putida KT2440 specific  exchange, no gene assigned.
- Fe-enterobactin ⇌ in the extracellular space. Fe-enterobactin exchange, no gene assigned.
- Folate ⇌ in the extracellular space. EX fol LPAREN e RPAREN, no gene assigned.
- Formate ⇌ in the extracellular space. Formate exchange, no gene assigned.
- N-Formimidoyl-L-glutamate ⇌ in the extracellular space. Exchange of N-Formimidoyl-L-Glutamate, no gene assigned.
- Formamide ⇌ in the extracellular space. Formamide exchange, no gene assigned.
- L-Fucose ⇌ in the extracellular space. L-Fucose exchange, no gene assigned.
- Fumarate ⇌ in the extracellular space. Fumarate exchange, no gene assigned.
- Sn-Glycero-3-phosphoethanolamine ⇌ in the extracellular space. Sn-Glycero-3-phosphoethanolamine exchange, no gene assigned.
- Glycerophosphoglycerol ⇌ in the extracellular space. Glycerophosphoglycerol exchange, no gene assigned.
- Beta D-Galactose ⇌ in the extracellular space. Beta D-Galactose exchange, no gene assigned.
- D-Galactose ⇌ in the extracellular space. D-Galactose exchange, no gene assigned.
- D-Galactarate ⇌ in the extracellular space. D-Galactarate exchange, no gene assigned.
- D-Galacturonate ⇌ in the extracellular space. D-Galacturonate exchange, no gene assigned.
- D-Glucose ⇌ in the extracellular space. D-Glucose exchange, no gene assigned.
- D Gluconate ⇌ in the extracellular space. D Gluconate exchange, no gene assigned.
- D-Gluconate ⇌ in the extracellular space. D-Gluconate exchange, no gene assigned.
- D-Glucarate ⇌ in the extracellular space. D-Glucarate exchange, no gene assigned.
- D-Glucuronate ⇌ in the extracellular space. D-Glucuronate exchange, no gene assigned.
- L-Glutamine ⇌ in the extracellular space. L-Glutamine exchange, no gene assigned.
- L-Glutamate ⇌ in the extracellular space. L-Glutamate exchange, no gene assigned.
- Beta-1,3/1,4-glucan (Barley, n=4, Glc beta1->3,4 Glc) ⇌ in the extracellular space. Beta-1,3/1,4-glucan (Barley, n=4, Glc beta1->3,4 Glc) exchange, no gene assigned.
- Beta-1,3/1,4-glucan (Barley, n=6, Glc beta1->3,4 Glc) ⇌ in the extracellular space. Beta-1,3/1,4-glucan (Barley, n=6, Glc beta1->3,4 Glc) exchange, no gene assigned.
- Gly asn L ⇌ in the extracellular space. Gly asn L exchange, no gene assigned.
- Gly asp L ⇌ in the extracellular space. Gly asp L exchange, no gene assigned.
- Gly-Cys ⇌ in the extracellular space. Gly-cys exchange, no gene assigned.
- Glycine ⇌ in the extracellular space. Glycine exchange, no gene assigned.
- Gly-Gln ⇌ in the extracellular space. EX_gly_gln_e, no gene assigned.
- Gly glu L ⇌ in the extracellular space. Gly glu L exchange, no gene assigned.
- Gly-Leu ⇌ in the extracellular space. EX_gly_leu_e, no gene assigned.
- Gly-Met ⇌ in the extracellular space. Gly-met exchange, no gene assigned.
- Gly-Phe ⇌ in the extracellular space. Gly-Phe exchange, no gene assigned.
- Gly pro L C7H12N2O3 ⇌ in the extracellular space. Gly pro L exchange, no gene assigned.
- Gly-Tyr ⇌ in the extracellular space. Gly-tyr exchange, no gene assigned.
- Glycine betaine ⇌ in the extracellular space. Glycine betaine exchange, no gene assigned.
- Glycerol ⇌ in the extracellular space. Glycerol exchange, no gene assigned.
- Glycolate ⇌ in the extracellular space. Glycolate exchange, no gene assigned.
- Glycine-glycine-glutamine tripeptide ⇌ in the extracellular space. EX_glyglygln_e, no gene assigned.
- Reduced glutathione ⇌ in the extracellular space. Reduced glutathione exchange, no gene assigned.
- Guanine ⇌ in the extracellular space. Guanine exchange, no gene assigned.
- Hydrogen ⇌ in the extracellular space. H2 exchange, no gene assigned.
- Hydrogen peroxide ⇌ in the extracellular space. Hydrogen peroxide exchange, no gene assigned.
- H2O ⇌ in the extracellular space. H2O exchange, no gene assigned.
- Hydrogen sulfide ⇌ in the extracellular space. Hydrogen sulfide exchange, no gene assigned.
- H+ ⇌ in the extracellular space. H+ exchange, no gene assigned.
- Bicarbonate ⇌ in the extracellular space. EX hco3 LPAREN e RPAREN, no gene assigned.
- 3-[(3aS,4S,5R,7aS)-5-hydroxy-7a-methyl-1-oxo-octahydro-1H-indene-4-carboxylate ⇌ in the extracellular space. EX_hia_e, no gene assigned.
- L-Histidine ⇌ in the extracellular space. L-Histidine exchange, no gene assigned.
- L-Homoserine ⇌ in the extracellular space. L-Homoserine exchange, no gene assigned.
- Hypoxanthine ⇌ in the extracellular space. Hypoxanthine exchange, no gene assigned.
- L-Idonate ⇌ in the extracellular space. L-Idonate exchange, no gene assigned.
- L-Isoleucine ⇌ in the extracellular space. L-Isoleucine exchange, no gene assigned.
- Indole 3 acetate ⇌ in the extracellular space. EX ind3ac LPAREN e RPAREN, no gene assigned.
- Indole ⇌ in the extracellular space. Indole exchange, no gene assigned.
- Myo-Inositol ⇌ in the extracellular space. Myo-Inositol exchange, no gene assigned.
- Isethionic acid ⇌ in the extracellular space. Isethionic acid exchange, no gene assigned.
- Iron bound extracellular staphyloferrin A ⇌ in the extracellular space. EX_istfrnA_e, no gene assigned.
- Iron bound extracellular staphyloferrin B ⇌ in the extracellular space. EX_istfrnB_e, no gene assigned.
- Isovalerate ⇌ in the extracellular space. EX_ival_e, no gene assigned.
- Potassium ⇌ in the extracellular space. K+ exchange, no gene assigned.
- Lactose ⇌ in the extracellular space. Lactose exchange, no gene assigned.
- L-Leucine ⇌ in the extracellular space. L-Leucine exchange, no gene assigned.
- Laminaribiose ⇌ in the extracellular space. Laminaribiose exchange, no gene assigned.
- L-Lysine ⇌ in the extracellular space. L-Lysine exchange, no gene assigned.
- Lysine-glutamine-glycine tripeptide ⇌ in the extracellular space. EX_lysglugly_e, no gene assigned.
- L-Lyxose ⇌ in the extracellular space. L-Lyxose exchange, no gene assigned.
- M-Xylene ⇌ in the extracellular space. EX m xyl LPAREN e RPAREN, no gene assigned.
- D-Malate ⇌ in the extracellular space. D-Malate exchange, no gene assigned.
- L-Malate ⇌ in the extracellular space. L-Malate exchange, no gene assigned.
- Maltose ⇌ in the extracellular space. Maltose exchange, no gene assigned.
- Maltoheptaose ⇌ in the extracellular space. EX malthp LPAREN e RPAREN, no gene assigned.
- D-Mannose ⇌ in the extracellular space. D-Mannose exchange, no gene assigned.
- Melibiose ⇌ in the extracellular space. Melibiose exchange, no gene assigned.
- Methanol ⇌ in the extracellular space. Methanol exchange, no gene assigned.
- Met L ala L C8H16N2O3S ⇌ in the extracellular space. Met L ala L exchange, no gene assigned.
- D-Methionine ⇌ in the extracellular space. D-Methionine exchange, no gene assigned.
- L-Methionine ⇌ in the extracellular space. L-Methionine exchange, no gene assigned.
- L methionine R oxide ⇌ in the extracellular space. L methionine R oxide exchange, no gene assigned.
- L Methionine S oxide ⇌ in the extracellular space. L Methionine S oxide exchange, no gene assigned.
- Magnesium ⇌ in the extracellular space. Mg exchange, no gene assigned.
- Manganese ⇌ in the extracellular space. Mn2+ exchange, no gene assigned.
- Molybdate ⇌ in the extracellular space. Molybdate exchange, no gene assigned.
- Methanesulfonate ⇌ in the extracellular space. Methanesulfonate exchange, no gene assigned.
- Ammonium ⇌ in the extracellular space. Ammonia exchange, no gene assigned.
- NMN ⇌ in the extracellular space. NMN exchange, no gene assigned.
- Nitrite ⇌ in the extracellular space. Nitrite exchange, no gene assigned.
- Nitrate ⇌ in the extracellular space. Nitrate exchange, no gene assigned.
- Nitric oxide ⇌ in the extracellular space. Nitric oxide exchange, no gene assigned.
- O2 ⇌ in the extracellular space. O2 exchange, no gene assigned.
- Oxaloacetate ⇌ in the extracellular space. Oxaloacetate exchange (EC 5.3.2.2), no gene assigned.
- Octadecenoate (n-C18:1) ⇌ in the extracellular space. Octadecenoate (n-C18:1) exchange, no gene assigned.
- Ornithine ⇌ in the extracellular space. Ornithine exchange, no gene assigned.
- Orotate ⇌ in the extracellular space. Orotate exchange, no gene assigned.
- Oxalate ⇌ in the extracellular space. Oxalate exchange, no gene assigned.
- P-methyltoluene ⇌ in the extracellular space. EX p xyl LPAREN e RPAREN, no gene assigned.
- Penicillin G C16H18N2O4S ⇌ in the extracellular space. Penicillin G exchange, no gene assigned.
- L-Phenylalanine ⇌ in the extracellular space. L-Phenylalanine exchange, no gene assigned.
- Protoheme ⇌ in the extracellular space. Protoheme exchange, no gene assigned.
- Phosphate ⇌ in the extracellular space. Phosphate exchange, no gene assigned.
- Pimelate ⇌ in the extracellular space. EX pime LPAREN e RPAREN, no gene assigned.
- Propionate (n-C3:0) ⇌ in the extracellular space. Propionate exchange, no gene assigned.
- L-Proline ⇌ in the extracellular space. L-Proline exchange, no gene assigned.
- L-Prolinylglycine ⇌ in the extracellular space. L-Prolinylglycine exchange, no gene assigned.
- Pentanoate ⇌ in the extracellular space. Pentanoate exchange, no gene assigned.
- Putrescine ⇌ in the extracellular space. Putrescine exchange, no gene assigned.
- Pyridoxine ⇌ in the extracellular space. Pyridoxine exchange, no gene assigned.
- Pyoverdine P putida specific ⇌ in the extracellular space. Pyoverdine  P putida specific  exchange, no gene assigned.
- Pyruvate ⇌ in the extracellular space. Pyruvate exchange, no gene assigned.
- Quinate ⇌ in the extracellular space. Quinate exchange, no gene assigned.
- Raffinose ⇌ in the extracellular space. Raffinose exchange, no gene assigned.
- D-Ribose ⇌ in the extracellular space. D-Ribose exchange, no gene assigned.
- Riboflavin C17H20N4O6 ⇌ in the extracellular space. Riboflavin exchange, no gene assigned.
- L-Rhamnose ⇌ in the extracellular space. L-Rhamnose exchange, no gene assigned.
- Sulfur ⇌ in the extracellular space. EX s LPAREN e RPAREN, no gene assigned.
- Salicylate ⇌ in the extracellular space. 4-Hydroxy-benzyl alcohol exchange, no gene assigned.
- Salmochelin-S2-Fe-III ⇌ in the extracellular space. Salmochelin-S2-Fe-III Exchange, no gene assigned.
- Salmochelin-S4 ⇌ in the extracellular space. Salmochelin S4 exchange, no gene assigned.
- Salmochelin-S4-Fe-III ⇌ in the extracellular space. Salmochelin S4 Fe III exchange, no gene assigned.
- Salmochelin-SX ⇌ in the extracellular space. Salmochelin SX exchange, no gene assigned.
- D-Sorbitol ⇌ in the extracellular space. D-Sorbitol exchange, no gene assigned.
- Selenate ⇌ in the extracellular space. Selenate exchange, no gene assigned.
- L-Serine ⇌ in the extracellular space. L-Serine exchange, no gene assigned.
- Serine-glutamine-glycine tripeptide ⇌ in the extracellular space. EX_serglugly_e, no gene assigned.
- Siroheme ⇌ in the extracellular space. Siroheme exchange, no gene assigned.
- Shikimate ⇌ in the extracellular space. Shikimate exchange, no gene assigned.
- Selenite ⇌ in the extracellular space. Selenite exchange, no gene assigned.
- Sulfite ⇌ in the extracellular space. Sulfite exchange, no gene assigned.
- Sulfate ⇌ in the extracellular space. Sulfate exchange, no gene assigned.
- Spermidine ⇌ in the extracellular space. Spermidine exchange, no gene assigned.
- L Sorbose C6H12O6 ⇌ in the extracellular space. L Sorbose exchange, no gene assigned.
- Staphyloferrin A ⇌ in the extracellular space. EX_stfrnA_e, no gene assigned.
- Staphyloferrin B ⇌ in the extracellular space. EX_stfrnB_e, no gene assigned.
- Succinate ⇌ in the extracellular space. Succinate exchange, no gene assigned.
- Sucrose ⇌ in the extracellular space. Sucrose exchange, no gene assigned.
- Sulfoacetate ⇌ in the extracellular space. Sulfoacetate exchange, no gene assigned.
- D-tartrate ⇌ in the extracellular space. D-tartrate exchange, no gene assigned.
- Taurine ⇌ in the extracellular space. Taurine exchange, no gene assigned.
- Thiocyanate ⇌ in the extracellular space. Thiocyanate exchange, no gene assigned.
- L-Threonine ⇌ in the extracellular space. L-Threonine exchange, no gene assigned.
- Thymine ⇌ in the extracellular space. Thymine exchange, no gene assigned.
- Thymidine ⇌ in the extracellular space. Thymidine exchange, no gene assigned.
- 2 4 6 Trinitrotoluene ⇌ in the extracellular space. 2 4 6 Trinitrotoluene exchange, no gene assigned.
- Toluene ⇌ in the extracellular space. EX tol LPAREN e RPAREN, no gene assigned.
- L-Tryptophan ⇌ in the extracellular space. L-Tryptophan exchange, no gene assigned.
- Thiosulfate ⇌ in the extracellular space. Thiosulfate exchange, no gene assigned.
- L-Tyrosine ⇌ in the extracellular space. L-Tyrosine exchange, no gene assigned.
- Uracil ⇌ in the extracellular space. Uracil exchange, no gene assigned.
- Urea ⇌ in the extracellular space. Urea exchange, no gene assigned.
- Uridine ⇌ in the extracellular space. Uridine exchange, no gene assigned.
- L-Valine ⇌ in the extracellular space. L-Valine exchange, no gene assigned.
- Xanthosine ⇌ in the extracellular space. Xanthosine exchange, no gene assigned.
- Xylotriose ⇌ in the extracellular space. Xylotriose exchange, no gene assigned.
- D-Xylose ⇌ in the extracellular space. D-Xylose exchange, no gene assigned.
- Xylan (4 backbone units, 1 glcur side chain) ⇌ in the extracellular space. Xylan (4 backbone units, 1 glcur side chain) exchange, no gene assigned.
- Xylan (8 backbone units, 2 glcur side chain) ⇌ in the extracellular space. Xylan (8 backbone units, 2 glcur side chain) exchange, no gene assigned.
- Xylobiose ⇌ in the extracellular space. Xylobiose exchange, no gene assigned.
- Zinc ⇌ in the extracellular space. Zinc exchange, no gene assigned.